One subsystem of 38284.26 (emmamglass/ProbioticsAndWomensHealth), a genome-scale metabolic model of Corynebacterium accolens: 3 reactions and 2 genes.
The model file names no subsystems; reactions are grouped by the subsystem or pathway that their identifiers have in BiGG, VMH, KEGG or MetaCyc, so a group may be only a fragment of its pathway.
The model names genes by KEGG entries, such as boz:DBV39_08730. These are probably homologs, not this organism's own genes.

1. Acyl-Coa Oxidase, EC 1.3.3.6
   Myristoyl-CoA + O2 -> H2O2 + (2E)-Tetradecenoyl-CoA  (cytosol)
   Genes: boz:DBV39_08730

2. Acyl-Coa Oxidase, EC 1.3.3.6
   O2 + Palmitoyl-CoA -> (2E)-Hexadecenoyl-CoA + H2O2  (cytosol)
   Genes: boz:DBV39_08730

3. Acyl-Coa Oxidase, EC 1.3.3.6
   Hexanoyl-CoA + O2 -> (2E)-Hexenoyl-CoA + H2O2  (cytosol)
   Genes: boz:DBV39_08730 or fnu:FN1424

Subsystem: fatty acid beta-oxidation II (peroxisome)